Lahtvee2016 - Automatically generated model for S. cerevisiae - temp38_2 (BioModels MODEL1511100029): Glutamate metabolism (aminosugars metabolism)
Organism: Saccharomyces cerevisiae
12 reactions.

reaction | equation | compartment | EC | gene rule | PMID
U41__OLD: Hypothetical enzyme | NAD(+) + (S)-1-pyrroline-5-carboxylate + 2 H2O -> NADH + L-glutamate | mitochondria | - | - | -
r0578: Delta-1-pyrroline-5-carboxylate dehydrogenase, mitochondrial | NADP(+) + L-glutamate 5-semialdehyde + H2O -> NADPH + L-glutamate | mitochondria | 1.5.1.12 | - | -
r0549: Glutamate decarboxylase | L-glutamate -> gamma-aminobutyrate + CO2 | cytosol | 4.1.1.15 | - | -
UGA1_OLD: 4-aminobutyrate aminotransferase | gamma-aminobutyrate + 2-oxoglutarate -> succinate semialdehyde + L-glutamate | cytosol | 2.6.1.19 | - | -
r0551: NAD-specific glutamate dehydrogenase | NAD(+) + L-glutamate + H2O -> NADH + 2-oxoglutarate + NH3 | cytosol | 1.4.1.2 | - | -
r0553: NADP-specific glutamate dehydrogenase 1 | NADPH + 2-oxoglutarate + NH3 -> NADP(+) + L-glutamate + H2O | cytosol | 1.4.1.4 | - | -
r0555: Glutamine synthetase | ATP + L-glutamate + NH3 -> ADP + L-glutamine + phosphate | cytosol | 6.3.1.2 | - | -
r0557: Glucosamine--fructose-6-phosphate aminotransferase [isomerizing] | L-glutamine + beta-D-fructofuranose 6-phosphate -> L-glutamate + D-glucosamine 6-phosphate | cytosol | 2.6.1.16 | - | -
r0323: Glucosamine-6-phosphate deaminase | D-glucosamine 6-phosphate + H2O -> beta-D-fructofuranose 6-phosphate + NH3 | cytosol | 5.3.1.10 | - | -
GLT1_OLD: Glutamate synthase [NADH] | NADH + L-glutamine + 2-oxoglutarate -> NAD(+) + 2 L-glutamate | cytosol | 1.4.1.14 | - | -
r0556: Glutaminase A | L-glutamine + H2O -> L-glutamate + NH3 | cytosol | 3.5.1.2 | - | -
YBR006W_OLD: Succinate-semialdehyde dehydrogenase [NADP+] | NADP(+) + succinate semialdehyde + H2O -> NADPH + succinate | cytosol | 1.2.1.16 | - | -